Pathway: Carbapenem biosynthesis - Acinetobacter baumannii AbH12O-A2
KEGG pathway abk00332
Organism: Acinetobacter baumannii AbH12O-A2 (Prokaryotes > Bacteria > other Gammaproteobacteria > Acinetobacter)
Projected from a reference pathway through KEGG orthologs, so not all of it need apply to this organism.
Class: Metabolism > Biosynthesis of other secondary metabolites

[Reactions]
* L-Glutamate => L-Glutamyl 5-phosphate. ATP + L-Glutamate <=> ADP + L-Glutamyl 5-phosphate (R00239, EC 2.7.2.11). Catalysed by glutamate 5-kinase: LX00_13615.
* L-Glutamyl 5-phosphate => L-Glutamate 5-semialdehyde. L-Glutamate 5-semialdehyde + Orthophosphate + NADP+ <=> L-Glutamyl 5-phosphate + NADPH + H+ (R03313, EC 1.2.1.41). Catalysed by glutamate-5-semialdehyde dehydrogenase: LX00_02540.
